AGORA2 Escherichia coli KTE34: Folate metabolism
Organism: Escherichia coli KTE34
29 reactions and 33 genes.

- chorismate + L-glutamine -> 4-amino-4-deoxychorismate + L-glutamate in the cytosol. 4-amino-4-deoxychorismate synthase (EC 2.6.1.85), encoded by 1169352.3.2006_22.peg or 1169352.3.4227_21.peg.
- 4-amino-4-deoxychorismate -> 4-Aminobenzoate + H+ + Pyruvate in the cytosol. 4-aminobenzoate synthase (EC 4.1.3.38), encoded by 1169352.3.2621.peg.
- 2-Amino-4-hydroxy-6-hydroxymethyl-7,8-dihydropteridine + 4-Aminobenzoate -> Dihydropteroate + H2O in the cytosol. dihydropteroate synthase (EC 2.5.1.15), encoded by (WP_000764731.1 or WEY_RS04300) or WP_000445231.1.
- ATP + Dihydropteroate + L-glutamate -> ADP + 7,8-Dihydrofolate + H+ + phosphate in the cytosol. dihydrofolate synthase (EC 6.3.2.12), encoded by 1169352.3.1132_11_19.peg.
- 7,8-Dihydrofolate + NADP+ <-> Folate + NADPH in the cytosol. dihydrofolate reductase (EC 1.5.1.3), encoded by WEY_RS14705 or (WEY_RS20435 or WP_000624375.1 or WEY_RS23215).
- 7,8-Dihydrofolate + H+ + NADPH <-> NADP+ + 5,6,7,8-Tetrahydrofolate in the cytosol. Dihydrofolate Reductase (EC 1.5.1.3), encoded by 1169352.3.522_12.peg.
- 5-formyltetrahydrofolate(2-) + L-glutamate <-> H+ + N-Formyl-L-glutamate + 5,6,7,8-Tetrahydrofolate in the cytosol. 5-Formyltetrahydrofolate:L-glutamate N-formiminotransferase, encoded by WP_000004473.1 or WEY_RS03805.
- ATP + L-glutamate + 5,6,7,8-Tetrahydrofolate -> ADP + H+ + phosphate + Tetrahydrofolyl-[Glu](2) in the cytosol. TetrahydrofolateL-glutamate gamma-ligase (ADP-forming) (EC 6.3.2.17), encoded by 1169352.3.1132_11_19.peg.
- 5-Formiminotetrahydrofolate + L-glutamate <-> N-Formimidoyl-L-glutamate + H+ + 5,6,7,8-Tetrahydrofolate in the cytosol. Glutamate formiminotransferase (EC 2.1.2.5) @ Glutamate formyltransferase, encoded by WEY_RS03805 or WP_000004473.1.
- Glycine + NAD+ + 5,6,7,8-Tetrahydrofolate -> CO2 + 5,10-Methylenetetrahydrofolate + NADH + Ammonium in the cytosol. Glycine Cleavage System (EC 2.1.2.10), encoded by WP_001028612.1 or WEY_RS07775.
- 5-Methyltetrahydrofolate + NADP+ <-> 2 H+ + 5,10-Methylenetetrahydrofolate + NADPH in the cytosol. methylenetetrahydrofolate reductase NADPH2 (EC 1.5.1.20), encoded by WP_000007529.1 or WEY_RS00520.
- 5,10-Methylenetetrahydrofolate + NADP+ <-> 5,10-Methenyltetrahydrofolate + NADPH in the cytosol. Methylenetetrahydrofolate Dehydrogenase (NADP) (EC 1.5.1.5), encoded by WEY_RS18425 and WEY_RS18425.
- 5-formyltetrahydrofolate(2-) + H+ <-> H2O + 5,10-Methenyltetrahydrofolate in the cytosol. aminomethyltransferase, encoded by WEY_RS07775 or WP_001028612.1.
- H2O + 5,10-Methenyltetrahydrofolate <-> 10-Formyltetrahydrofolate + H+ in the cytosol. Methenyltetrahydrofolate Cyclohydrolase (EC 3.5.4.9), encoded by WEY_RS18425 and WEY_RS18425.
- 10-Formyltetrahydrofolate + ATP + 4 L-glutamate -> 10-formyltetrahydrofolate-[Glu](5) + ADP + 3 H2O + H+ + phosphate in the cytosol. Folylpolyglutamate Synthetase (10Fthf) (EC 6.3.2.17), encoded by WEY_RS17685 and WEY_RS17685.
- 10-Formyltetrahydrofolate + H2O -> Formate + H+ + 5,6,7,8-Tetrahydrofolate in the cytosol. formyltetrahydrofolate deformylase (EC 3.5.1.10), encoded by WP_000555857.1 or WEY_RS11375.
- N2-Formyl-N1-(5-phospho-D-ribosyl)glycinamide + 2 H+ + 5,6,7,8-Tetrahydrofolate <-> N1-(5-Phospho-D-ribosyl)glycinamide + H2O + 5,10-Methenyltetrahydrofolate in the cytosol. rxn03005, encoded by WP_001028612.1 or WEY_RS07775.
- 2-Amino-4-hydroxy-6-hydroxymethyl-7,8-dihydropteridine diphosphate + 4-Aminobenzoate -> Dihydropteroate + Diphosphate in the cytosol. dihydropteroate synthase (EC 2.5.1.15), encoded by 1169352.3.4044.peg.
- 7,8-dihydroneopterin 3-triphosphate(4-) + 3 H2O -> Dihydroneopterin + 2 H+ + 3 phosphate in the cytosol. alkaline phosphatase (Dihydroneopterin) (EC 3.1.3.1), encoded by WP_000814403.1 or WEY_RS19085.
- Dihydroneopterin -> 2-Amino-4-hydroxy-6-hydroxymethyl-7,8-dihydropteridine + glycolaldehyde in the cytosol. dihydroneopterin aldolase (EC 4.1.2.25), encoded by 1169352.3.3911_7.peg.
- 2-Amino-4-hydroxy-6-hydroxymethyl-7,8-dihydropteridine + ATP -> 2-Amino-4-hydroxy-6-hydroxymethyl-7,8-dihydropteridine diphosphate + AMP + H+ in the cytosol. 2-amino-4-hydroxy-6-hydroxymethyldihydropteridine diphosphokinase (EC 2.7.6.3), encoded by 1169352.3.620.peg.
- meso-2,6-Diaminoheptanedioate + H2O + NADP+ <-> H+ + L-2-Amino-6-oxopimelate + NADPH + Ammonium in the cytosol. Meso-diaminopimelate D-dehydrogenase (EC 1.4.1.16), encoded by 1169352.3.3583.peg.
- 7,8-dihydroneopterin 3-triphosphate(4-) + H2O -> Dihydroneopterin monophosphate + H+ + Diphosphate in the cytosol. Dihydroneopterin triphosphate pyrophosphatase (EC 3.6.1.-), no gene assigned.
- Dihydroneopterin monophosphate + H2O -> Dihydroneopterin + phosphate in the cytosol. Dihydroneopterin monophosphate dephosphorylase (EC 3.6.1.-), no gene assigned.
- 5-formyltetrahydrofolate(2-) + ATP -> ADP + 5,10-Methenyltetrahydrofolate + phosphate in the cytosol. 5-Formethyltetrahydrofolate Cyclo-Ligase (EC 6.3.3.2), encoded by WEY_RS05955 or WP_000192748.1.
- GTP + H2O -> Formamidopyrimidine nucleoside triphosphate in the cytosol. GTP 7, 8-8, 9-Dihydrolase (EC 3.5.4.16), encoded by WEY_RS16875 or (WP_001065718.1 or WEY_RS01855).
- Formamidopyrimidine nucleoside triphosphate + H2O -> 2,5-Diaminopyrimidine nucleoside triphosphate + Formate + H+ in the cytosol. Formamidopyrimidine Nucleoside Triphosphate 7, 8-8, 9-Dihydrolase (EC 3.5.4.16), encoded by WEY_RS16875 or (WEY_RS01855 or WP_001065718.1).
- 2,5-Diaminopyrimidine nucleoside triphosphate -> 2,5-Diamino-6-(5-triphosphoryl-3,4-trihydroxy-2-oxopentyl)- amino-4-oxopyrimidine in the cytosol. GTP 7, 8-8, 9-Dihydrolase (EC 3.5.4.16), encoded by WEY_RS16875 or (WP_001065718.1 or WEY_RS01855).
- 7,8-dihydroneopterin 3-triphosphate(4-) + H2O -> 2,5-Diamino-6-(5-triphosphoryl-3,4-trihydroxy-2-oxopentyl)- amino-4-oxopyrimidine in the cytosol. 2-Amino-4-Hydroxy-6- (Erythro-1, 2, 3-Trihydroxypropyl) Dihydropteridine Triphosphate 7, 8-8, 9-Dihydrolase (EC 3.5.4.16), encoded by WEY_RS16875 or (WEY_RS01855 or WP_001065718.1).